One subsystem of Lactobacillus plantarum WJL (Tjmoutinho/Lactobacillus), a genome-scale metabolic model of Lactiplantibacillus plantarum WJL: 6 reactions and 1 gene.
The model file names no subsystems; reactions are grouped by the subsystem or pathway that their identifiers have in BiGG, VMH, KEGG or MetaCyc, so a group may be only a fragment of its pathway.

1. hydroxycinnamoyl-CoA:anthocyanidin 3,5-diglucoside 5-O-glucoside-6'''-O-hydroxycinnamoyltransferase, EC 2.3.1.153
   4-Coumaroyl-CoA + Pelargonin <=> CoA + Pelargonidin 3-O-beta-D-glucoside 5-O-(6-coumaroyl-beta-D-glucoside)  (cytosol)
   Genes: 1350466_._4_._peg_._2648

2. hydroxycinnamoyl-CoA:anthocyanidin 3,5-diglucoside 5-O-glucoside-6'''-O-hydroxycinnamoyltransferase, EC 2.3.1.153
   Caffeoyl-CoA + Cyanin <=> CoA + Cyanidin 3-glucoside 5-caffeoylglucoside  (cytosol)
   Genes: 1350466_._4_._peg_._2648

3. hydroxycinnamoyl-CoA:anthocyanidin 3,5-diglucoside 5-O-glucoside-6'''-O-hydroxycinnamoyltransferase, EC 2.3.1.153
   Caffeoyl-CoA + Delphin <=> CoA + Delphinidin 3-glucoside 5-caffoyl-glucoside  (cytosol)
   Genes: 1350466_._4_._peg_._2648

4. hydroxycinnamoyl-CoA:anthocyanidin 3,5-diglucoside 5-O-glucoside-6'''-O-hydroxycinnamoyltransferase, EC 2.3.1.153
   4-Coumaroyl-CoA + Delphin <=> CoA + Delphinidin 3-O-beta-D-glucoside 5-O-(6-coumaroyl-beta-D-glucoside)  (cytosol)
   Genes: 1350466_._4_._peg_._2648

5. hydroxycinnamoyl-CoA:anthocyanidin 3,5-diglucoside 5-O-glucoside-6'''-O-hydroxycinnamoyltransferase, EC 2.3.1.153
   Caffeoyl-CoA + Pelargonin <=> CoA + Pelargonidin 3-glucoside 5-caffeoylglucoside  (cytosol)
   Genes: 1350466_._4_._peg_._2648

6. hydroxycinnamoyl-CoA:anthocyanidin 3,5-diglucoside 5-O-glucoside-6'''-O-hydroxycinnamoyltransferase, EC 2.3.1.153
   4-Coumaroyl-CoA + Cyanin <=> CoA + Cyanidin 3-O-beta-D-glucoside 5-O-(6-coumaroyl-beta-D-glucoside)  (cytosol)
   Genes: 1350466_._4_._peg_._2648

Subsystem: Anthocyanin biosynthesis